Shewanella_oneidensis_MR-1_SEED_model (cdanielmachado/carveme_paper): Ether lipid metabolism
Organism: Shewanella oneidensis
4 reactions and 3 genes.
The model file names no subsystems; reactions are grouped by the subsystem or pathway that their identifiers have in BiGG, VMH, KEGG or MetaCyc, so a group may be only a fragment of its pathway.

1. rxn07261, EC 2.7.8.1
   CMP + 2 H+ + Plasmenylethanolamine ⇌ CDPethanolamine + 1-Alkenyl-2-acylglycerol  (cytosol_0)
   Genes: SO4222

2. CDPethanolamine 1 alkyl 2 acylglycerol ethanolaminephosphotransferase, EC 2.7.8.1
   CDPethanolamine + 1-Alkyl-2-acylglycerol ⇌ CMP + 2 H+ + 1-Alkyl-2-acylglycerophosphoethanolamine  (cytosol_0)
   Genes: SO4222

3. CDPcholine:1-alkenyl-2-acylglycerol cholinephosphotransferase, EC 2.7.8.22
   CDPcholine + 1-Alkenyl-2-acylglycerol ⇌ CMP + H+ + Plasmenylcholine  (cytosol_0)
   Genes: NP_716664.1

4. Acetyl-CoA:1-alkyl-sn-glycero-3-phosphate 2-O-acetyltransferase, EC 2.3.1.105
   Acetyl-CoA + 1-Alkyl-sn-glycero-3-phosphate ⇌ CoA + 2-Acetyl-1-alkyl-sn-glycero-3-phosphate  (cytosol_0)
   Genes: SO0618

Genes: SO4222, SO0618, NP_716664.1